Transport [c, e] in Saccharomyces cerevisiae S288C
Subsystem of Model Exported from COBRA Toolbox (hongzhonglu/yeast_GEM_multi_omics_analysis), a genome-scale metabolic model of Saccharomyces cerevisiae S288C. It holds 212 reactions and 93 genes.

1. ATPase, cytosolic
   ATP + H2O => ADP + H+ + phosphate  (cytoplasm)
   Genes: (PMP1 and PMP2 and PMA1) or (PMP1 and PMP2 and PMA2) or YND1

2. (R,R)-butanediol transport
   (R,R)-2,3-butanediol (s_0035) <=> (R,R)-2,3-butanediol (s_0036)  (cytoplasm)

3. 2-methylbutyl transport
   2-methylbutyl acetate (s_0172) => 2-methylbutyl acetate (s_0173)  (cytoplasm)

4. 4-aminobutyrate transport
   gamma-aminobutyrate (s_0736) + H+ (s_0796) => gamma-aminobutyrate (s_0734) + H+ (s_0794)  (cytoplasm)
   Genes: UGA4 or PUT4

5. 5-aminolevulinate transport
   5-aminolevulinate (s_0316) + H+ (s_0796) => 5-aminolevulinate (s_0315) + H+ (s_0794)  (cytoplasm)
   Genes: UGA4

6. 5-formyltetrahydrofolic acid transport
   5-formyltetrahydrofolic acid (s_0320) <=> 5-formyltetrahydrofolic acid (s_0319)  (cytoplasm)

7. acetic ester transport
   ethyl acetate (s_0685) => ethyl acetate (s_0686)  (cytoplasm)

8. adenine transport
   adenine (s_0384) + H+ (s_0796) => adenine (s_0383) + H+ (s_0794)  (cytoplasm)
   Genes: FCY2 or FCY21 or FCY22

9. adenosine transport
   adenosine (s_0387) + H+ (s_0796) => adenosine (s_0386) + H+ (s_0794)  (cytoplasm)
   Genes: FUN26

10. allantoin uniport
   allantoin (s_0408) => allantoin (s_0407)  (cytoplasm)
   Genes: DAL4

11. ammonia transport
   ammonium (s_0420) <=> ammonium (s_0419)  (cytoplasm)
   Genes: ATO3 or MEP1 or MEP2 or MEP3

12. biotin uptake
   biotin (s_0452) + H+ (s_0796) => biotin (s_0451) + H+ (s_0794)  (cytoplasm)
   Genes: VHT1

13. cytidine transport
   cytidine (s_0544) + H+ (s_0796) => cytidine (s_0543) + H+ (s_0794)  (cytoplasm)
   Genes: FUN26

14. cytosine transport
   cytosine (s_0546) + H+ (s_0796) => cytosine (s_0545) + H+ (s_0794)  (cytoplasm)
   Genes: FCY2 or FCY21 or FCY22 or TPN1

15. D-fructose transport
   D-fructose (s_0554) => D-fructose (s_0553)  (cytoplasm)
   Genes: HXT15 or HXT7 or HXT6 or HXT3 or HXT13 or HXT10 or HXT4 or HXT1 or HXT5 or HXT8 or HXT9 or HXT16 or HXT2 or HXT17 or HXT11
   Note: equation curated (Issue #332)

16. D-mannose transport
   D-mannose (s_0572) + H+ (s_0796) => D-mannose (s_0571) + H+ (s_0794)  (cytoplasm)
   Genes: HXT15 or HXT7 or HXT1 or HXT6 or HXT3 or HXT13 or HXT10 or HXT5 or HXT8 or HXT9 or HXT16 or HXT17 or HXT11

17. folic acid transport
   folate (s_0720) <=> folate (s_0719)  (cytoplasm)

18. glucose transport
   D-glucose (s_0565) => D-glucose (s_0563)  (cytoplasm)
   Genes: HXT15 or MPH2 or HXT7 or HXT6 or HXT3 or STL1 or HXT13 or HXT10 or HXT4 or HXT1 or HXT5 or HXT8 or HXT9 or HXT16 or MPH3 or GAL2 or HXT2 or HXT17 or HXT11 or CIN10

19. glycerol transport via channel
   glycerol (s_0765) => glycerol (s_0766)  (cytoplasm)
   Genes: AQY3 or FPS1

20. glycine transport
   H+ (s_0796) + L-glycine (s_1004) <=> H+ (s_0794) + L-glycine (s_1003)  (cytoplasm)
   Genes: AGP1 or GAP1 or TAT2 or PUT4 or DIP5

21. guanine transport
   guanine (s_0788) + H+ (s_0796) <=> guanine (s_0787) + H+ (s_0794)  (cytoplasm)
   Genes: FCY2 or FCY21 or FCY22

22. inositol transport
   H+ (s_0796) + myo-inositol (s_1154) => H+ (s_0794) + myo-inositol (s_1153)  (cytoplasm)
   Genes: ITR1 or ITR2

23. iron (II) transport
   iron(2+) (s_0925) => iron(2+) (s_0924)  (cytoplasm)
   Genes: FET4 or FET3

24. isoamyl acetate transport
   isoamyl acetate (s_0927) => isoamyl acetate (s_0928)  (cytoplasm)

25. isobutyl acetate transport
   isobutyl acetate (s_0935) => isobutyl acetate (s_0936)  (cytoplasm)

26. L-asparagine transport
   H+ (s_0796) + L-asparagine (s_0970) <=> H+ (s_0794) + L-asparagine (s_0969)  (cytoplasm)
   Genes: AGP1 or GNP1 or GAP1 or DIP5

27. L-cystine transport
   H+ (s_0796) + L-cysteine (s_0982) <=> H+ (s_0794) + L-cysteine (s_0981)  (cytoplasm)
   Genes: BAP2 or TAT1 or AGP1 or BAP3 or GNP1 or GAP1 or TAT2

28. L-glutamine transport
   H+ (s_0796) + L-glutamine (s_1000) <=> H+ (s_0794) + L-glutamine (s_0999)  (cytoplasm)
   Genes: AGP1 or GNP1 or GAP1 or DIP5

29. L-histidine transport
   H+ (s_0796) + L-histidine (s_1007) <=> H+ (s_0794) + L-histidine (s_1006)  (cytoplasm)
   Genes: TAT1 or HIP1 or GAP1

30. L-isoleucine transport
   H+ (s_0796) + L-isoleucine (s_1017) <=> H+ (s_0794) + L-isoleucine (s_1016)  (cytoplasm)
   Genes: BAP2 or TAT1 or AGP1 or BAP3 or GAP1

31. L-leucine transport
   H+ (s_0796) + L-leucine (s_1022) <=> H+ (s_0794) + L-leucine (s_1021)  (cytoplasm)
   Genes: BAP2 or TAT1 or AGP1 or BAP3 or GNP1 or GAP1

32. L-methionine transport
   H+ (s_0796) + L-methionine (s_1030) <=> H+ (s_0794) + L-methionine (s_1029)  (cytoplasm)
   Genes: BAP2 or AGP1 or BAP3 or GNP1 or MUP1 or MUP3 or GAP1

33. L-phenylalanine transport
   H+ (s_0796) + L-phenylalanine (s_1033) <=> H+ (s_0794) + L-phenylalanine (s_1032)  (cytoplasm)
   Genes: BAP2 or AGP1 or BAP3 or GAP1 or TAT2

34. L-serine transport
   H+ (s_0796) + L-serine (s_1041) <=> H+ (s_0794) + L-serine (s_1039)  (cytoplasm)
   Genes: AGP1 or GNP1 or AGP3 or GAP1 or DIP5 or TMS1

35. L-threonine transport
   H+ (s_0796) + L-threonine (s_1046) <=> H+ (s_0794) + L-threonine (s_1045)  (cytoplasm)
   Genes: AGP1 or GNP1 or GAP1

36. L-tryptophan transport
   H+ (s_0796) + L-tryptophan (s_1049) <=> H+ (s_0794) + L-tryptophan (s_1048)  (cytoplasm)
   Genes: BAP2 or TAT1 or BAP3 or GAP1 or TAT2

37. L-tyrosine transport
   H+ (s_0796) + L-tyrosine (s_1052) <=> H+ (s_0794) + L-tyrosine (s_1051)  (cytoplasm)
   Genes: BAP2 or TAT1 or AGP1 or BAP3 or GAP1 or TAT2

38. L-valine transport
   H+ (s_0796) + L-valine (s_1057) <=> H+ (s_0794) + L-valine (s_1056)  (cytoplasm)
   Genes: BAP2 or TAT1 or AGP1 or BAP3 or GAP1

39. phenethyl acetate transport
   phenethyl acetate (s_1316) => phenethyl acetate (s_1317)  (cytoplasm)

40. phosphate transport
   H+ (s_0796) + phosphate (s_1324) <=> H+ (s_0794) + phosphate (s_1322)  (cytoplasm)
   Genes: PHO89 or PHO87 or PHO90 or PHO84 or PHO91

41. potassium transport
   H+ (s_0796) + potassium (s_1374) <=> H+ (s_0794) + potassium (s_1373)  (cytoplasm)
   Genes: NHX1 or TRK1

42. putrescine excretion
   putrescine (s_1389) => putrescine (s_1390)  (cytoplasm)
   Genes: TPO5 Closed in the default model.

43. sodium proton antiporter
   H+ (s_0796) + sodium (s_1437) <=> H+ (s_0794) + sodium (s_1438)  (cytoplasm)
   Genes: NHX1 or NHA1

44. spermidine excretion
   spermidine (s_1439) => spermidine (s_1440)  (cytoplasm)
   Genes: TPO5 Closed in the default model.

45. spermine transport
   H+ (s_0794) + spermine (s_1443) <=> H+ (s_0796) + spermine (s_1442)  (cytoplasm)
   Genes: TPO2 or TPO1 or TPO4 or TPO3

46. sulfate uniport
   sulphate (s_1468) => sulphate (s_1467)  (cytoplasm)
   Genes: SUL1 or SUL2

47. taurine transport
   taurine (s_1471) <=> taurine (s_1472)  (cytoplasm)

48. thiamine transport
   H+ (s_0796) + thiamine (s_1490) => H+ (s_0794) + thiamine (s_1489)  (cytoplasm)
   Genes: THI7 or NRT1 or THI72
   Note: MetaNetX ID curated (PR #220)

49. uridine transport
   H+ (s_0796) + uridine (s_1557) => H+ (s_0794) + uridine (s_1556)  (cytoplasm)
   Genes: FUI1

50. water diffusion
   H2O (s_0805) <=> H2O (s_0803)  (cytoplasm)
   Genes: AQY2 or AQY1

51. 2-isopropylmalate transport
   2-isopropylmalate (s_0162) <=> 2-isopropylmalate (s_0163)  (cytoplasm)

52. 2-methyl-1-butanol transport
   2-methylbutanol (s_0169) <=> 2-methylbutanol (s_0170)  (cytoplasm)

53. 2-methylbutanal transport
   2-methylbutanal (s_0166) <=> 2-methylbutanal (s_0167)  (cytoplasm)

54. 2-methylpropanal transport
   isobutyraldehyde (s_0937) <=> isobutyraldehyde (s_0938)  (cytoplasm)

55. 2-phenylethanol transport
   2-phenylethanol (s_0186) <=> 2-phenylethanol (s_0185)  (cytoplasm)

56. 3-methyl-oxopentanoate trasport
   (S)-3-methyl-2-oxopentanoate (s_0058) <=> (S)-3-methyl-2-oxopentanoate (s_0056)  (cytoplasm)

57. 3-methylbutanal transport
   3-methylbutanal (s_0234) <=> 3-methylbutanal (s_0235)  (cytoplasm)
   Note: MetaNetX ID curated (PR #220)

58. 4-aminobenzoate transport
   4-aminobenzoate (s_0271) <=> 4-aminobenzoate (s_0272)  (cytoplasm)

59. 7,8-diaminononanoate transport
   7,8-diaminononanoate (s_0342) <=> 7,8-diaminononanoate (s_0341)  (cytoplasm)

60. acetaldehyde transport
   acetaldehyde (s_0360) <=> acetaldehyde (s_0359)  (cytoplasm)

61. citrate transport
   citrate (s_0523) <=> citrate (s_0522)  (cytoplasm)

62. CO2 transport
   carbon dioxide (s_0456) <=> carbon dioxide (s_0458)  (cytoplasm)

63. D-glucosamine 6-phosphate uniport
   alpha-D-glucosamine 6-phosphate (s_0413) <=> alpha-D-glucosamine 6-phosphate (s_0412)  (cytoplasm)

64. deoxyadenosine transport
   2'-deoxyadenosine (s_0133) => 2'-deoxyadenosine (s_0132)  (cytoplasm)

65. deoxycytidine transport
   deoxycytidine (s_0611) => deoxycytidine (s_0610)  (cytoplasm)

66. deoxyguanosine transport
   2'-deoxyguanosine (s_0135) => 2'-deoxyguanosine (s_0134)  (cytoplasm)

67. deoxyinosine transport
   2'-deoxyinosine (s_0137) => 2'-deoxyinosine (s_0136)  (cytoplasm)

68. deoxyuridine transport
   2'-deoxyuridine (s_0139) => 2'-deoxyuridine (s_0138)  (cytoplasm)
   Genes: FUI1

69. dTTP uniport
   dTTP (s_0651) <=> dTTP (s_0650)  (cytoplasm)

70. ethanol transport
   ethanol (s_0680) <=> ethanol (s_0681)  (cytoplasm)

71. myristate (n-C14:0) transport
   myristate (s_1163) <=> myristate (s_1161)  (cytoplasm)

72. formate transport
   fumarate (s_0726) <=> fumarate (s_0725)  (cytoplasm)

73. glycoaldehyde transport
   glycolaldehyde (s_0776) <=> glycolaldehyde (s_0775)  (cytoplasm)

74. guanosine transport
   guanosine (s_0791) => guanosine (s_0790)  (cytoplasm)

75. H+ diffusion
   H+ (s_0796) => H+ (s_0794)  (cytoplasm)

76. hexadecanoate (n-C16:0) transport
   palmitate (s_1288) <=> palmitate (s_1286)  (cytoplasm)
   Genes: FAT1

77. hexadecenoate (n-C16:1) transport
   palmitoleate (s_1295) <=> palmitoleate (s_1293)  (cytoplasm)
   Genes: FAT1

78. hypoxanthine transport
   hypoxanthine (s_0844) <=> hypoxanthine (s_0843)  (cytoplasm)

79. indole-3-acetaldehyde transport
   indol-3-ylacetaldehyde (s_0850) <=> indol-3-ylacetaldehyde (s_0851)  (cytoplasm)

80. inosine transport
   inosine (s_0857) => inosine (s_0856)  (cytoplasm)

81. isoamyl alcohol transport
   isoamylol (s_0929) <=> isoamylol (s_0930)  (cytoplasm)

82. isobutyl alcohol transport
   isobutanol (s_0932) <=> isobutanol (s_0933)  (cytoplasm)

83. L-arabinitol transport
   L-arabinitol (s_0962) <=> L-arabinitol (s_0961)  (cytoplasm)

84. L-homoserine transport
   L-homoserine (s_1015) <=> L-homoserine (s_1014)  (cytoplasm)

85. L-malate transport
   (S)-malate (s_0067) <=> (S)-malate (s_0066)  (cytoplasm)

86. alpha-ketoglutarate/malate transporter
   (S)-malate (s_0067) + 2-oxoglutarate (s_0180) <=> (S)-malate (s_0066) + 2-oxoglutarate (s_0181)  (cytoplasm)

87. 2-oxoglutarate transport
   2-oxoglutarate (s_0181) <=> 2-oxoglutarate (s_0180)  (cytoplasm)

88. L-sorbose transport
   L-sorbose (s_1044) <=> L-sorbose (s_1043)  (cytoplasm)
   Genes: HXT15 or HXT7 or HXT6 or HXT3 or HXT13 or HXT10 or HXT4 or HXT5 or HXT8 or HXT9 or HXT16 or HXT17 or HXT11

89. NMN transport
   NMN (s_1225) => NMN (s_1224)  (cytoplasm)

90. O2 transport
   oxygen (s_1277) <=> oxygen (s_1275)  (cytoplasm)

91. octadecanoate (n-C18:0) transport
   stearate (s_1450) <=> stearate (s_1449)  (cytoplasm)
   Genes: FAT1

92. oxaloacetate transport
   oxaloacetate (s_1271) <=> oxaloacetate (s_1272)  (cytoplasm)

93. PAP uniport
   adenosine 3',5'-bismonophosphate (s_0391) <=> adenosine 3',5'-bismonophosphate (s_0390)  (cytoplasm)

94. phenylacetaldehyde transport
   phenylacetaldehyde (s_1318) <=> phenylacetaldehyde (s_1319)  (cytoplasm)

95. riboflavin transport
   riboflavin (s_1406) => riboflavin (s_1405)  (cytoplasm)
   Genes: MCH5

96. succinate transport
   succinate (s_1459) <=> succinate (s_1458)  (cytoplasm)

97. thymidine transport
   thymidine (s_1494) <=> thymidine (s_1493)  (cytoplasm)

98. tryptophol transport
   tryptophol (s_1529) <=> tryptophol (s_1530)  (cytoplasm)

99. xanthine transport
   9H-xanthine (s_0358) <=> 9H-xanthine (s_0357)  (cytoplasm)

100. xanthosine transport
   xanthosine (s_1564) => xanthosine (s_1563)  (cytoplasm)

101. xylitol transport
   xylitol (s_1567) <=> xylitol (s_1566)  (cytoplasm)
   Genes: HXT15 or FPS1

102. 14-demethyllanosterol transport
   14-demethyllanosterol (s_2766) <=> 14-demethyllanosterol (s_0122)  (cytoplasm)

103. ergosta-5,7,22,24(28)-tetraen-3beta-ol transport
   ergosta-5,7,22,24(28)-tetraen-3beta-ol (s_2768) <=> ergosta-5,7,22,24(28)-tetraen-3beta-ol (s_0662)  (cytoplasm)

104. octanoate (n-C8:0) transport
   octanoate (s_1250) <=> octanoate (s_1248)  (cytoplasm)

105. decanoate (n-C10:0) transport
   decanoate (s_0597) <=> decanoate (s_0595)  (cytoplasm)

106. laurate (n-C12:0) transport
   laurate (s_1067) <=> laurate (s_1065)  (cytoplasm)
   Genes: FAT1

107. octadecenoate (n-C18:1) transport
   oleate (s_2826) <=> oleate (s_1260)  (cytoplasm)
   Genes: FAT1

108. Sodium transport ATPase 5 (EC 3.6.3.7)
   ATP + H2O + sodium => ADP + H+ + phosphate + sodium  (cytoplasm)
   Genes: ENA5 or ENA2 or ENA1
   Note: added after new annotation (PR #142)

109. Broad-range acid phosphatase DET1 (EC 3.1.3.-) (Decreased ergosterol transport protein 1)
   ATP + H2O + sterols <=> ADP + H+ + phosphate + sterols  (cytoplasm)
   Genes: DET1 or YOL075C
   Note: added after new annotation (PR #142)

110. glycerol 2-phosphate(2-) transport
   glycerol 2-phosphate(2-) (s_4063) <=> glycerol 2-phosphate(2-) (s_4062)  (cytoplasm)

111. L-Threonine phosphate transport in via proton symport
   H+ (s_0796) + O-phospho-L-threonine (s_4065) <=> H+ (s_0794) + O-phospho-L-threonine (s_4064)  (cytoplasm)

112. Guanosine transport via proton symport
   H+ (s_0796) + guanosine 2'-monophosphate (s_4067) <=> H+ (s_0794) + guanosine 2'-monophosphate (s_4066)  (cytoplasm)
   Note: added after the Biolog update (PR #149); guanosine 2'-monophosphate_P Source

113. Guanosine transport via proton symport(for 3'-GMP)
   H+ (s_0796) + 3'-GMP (s_4069) <=> H+ (s_0794) + 3'-GMP (s_4068)  (cytoplasm)
   Note: added after the Biolog update (PR #149); 3'-GMP_P Source

114. 2-Phosphoglycolate transport in/out via proton symport
   H+ (s_0796) + 2-phosphoglycolate (s_4070) <=> H+ (s_0794) + 2-phosphoglycolate (s_4071)  (cytoplasm)

115. cysteamine S-phosphate transport via proton symport
   cysteamine S-phosphate (s_4075) <=> cysteamine S-phosphate (s_4072)  (cytoplasm)
   Note: added after the Biolog update (PR #149); cysteamine S-phosphate_P Source

116. 2-aminobutyrate transport
   H+ (s_0796) + 2-aminobutanoate (s_4080) <=> H+ (s_0794) + 2-aminobutanoate (s_4079)  (cytoplasm)
   Note: added after the Biolog update (PR #149); 2-aminobutanoate_N Source

117. Uridine 2'-phosphate transport in via proton symport
   H+ (s_0796) + uridine 2'-phosphate (s_4082) <=> H+ (s_0794) + uridine 2'-phosphate (s_4081)  (cytoplasm)

118. 3'-UMP transport in via proton symport
   H+ (s_0796) + 3'-UMP (s_4084) <=> H+ (s_0794) + 3'-UMP (s_4083)  (cytoplasm)

119. Gly-Met transport via proton symport
   H+ (s_0796) + Gly-Met (s_4085) <=> H+ (s_0794) + Gly-Met (s_4086)  (cytoplasm)
   Genes: DAL5 or PTR2

120. N-phosphocreatine transport
   H+ (s_0796) + N-phosphocreatine (s_4090) <=> H+ (s_0794) + N-phosphocreatine (s_4088)  (cytoplasm)
   Note: added after the Biolog update (PR #149); N-phosphocreatine_P Source

121. creatinine transport
   H+ (s_0796) + creatinine (s_4091) <=> H+ (s_0794) + creatinine (s_4089)  (cytoplasm)
   Note: added after the Biolog update (PR #149); N-phosphocreatine_P Source

122. L-arginine phosphate transport in/out via proton symport
   H+ (s_0796) + N(omega)-phospho-L-arginine (s_4093) <=> H+ (s_0794) + N(omega)-phospho-L-arginine (s_4092)  (cytoplasm)

123. Tripolyphosphate transport in via proton symport
   H+ (s_0796) + triphosphate (s_4099) <=> H+ (s_0794) + triphosphate (s_4098)  (cytoplasm)

124. Cytidine- 2'- Monophosphate transport in via proton symport
   H+ (s_0796) + cytidine 2'-phosphate (s_4101) <=> H+ (s_0794) + cytidine 2'-phosphate (s_4100)  (cytoplasm)

125. 2',3'-Cyclic UMP transport in via proton symport
   H+ (s_0796) + 2',3'-cyclic UMP (s_4103) <=> H+ (s_0794) + 2',3'-cyclic UMP (s_4102)  (cytoplasm)

126. 3-Sulfino-L-alanine transport via proton antiport
   H+ (s_0796) + 3-sulfino-L-alanine (s_4105) <=> H+ (s_0794) + 3-sulfino-L-alanine (s_4104)  (cytoplasm)

127. 3AMP transport via diffusion (extracellular to periplasm)
   3'-AMP (s_4107) <=> 3'-AMP (s_4106)  (cytoplasm)

128. Palatinose transport in via proton symport
   H+ (s_0796) + 6-O-alpha-D-glucopyranosyl-D-fructofuranose (s_4109) <=> H+ (s_0794) + 6-O-alpha-D-glucopyranosyl-D-fructofuranose (s_4108)  (cytoplasm)

129. Acetylcysteine transport via proton symport
   H+ (s_0796) + N-acetyl-L-cysteine (s_4111) <=> H+ (s_0794) + N-acetyl-L-cysteine (s_4110)  (cytoplasm)

130. etrathionate transport via diffusion
   tetrathionate (s_4114) <=> tetrathionate (s_4112)  (cytoplasm)

131. 5-Dehydro-D-gluconate transport via proton symport
   H+ (s_0796) + 5-dehydro-D-gluconate (s_4118) <=> H+ (s_0794) + 5-dehydro-D-gluconate (s_4117)  (cytoplasm)

132. ala-L-asp-L transport via proton symport
   H+ (s_0796) + Ala-Asp (s_4119) <=> H+ (s_0794) + Ala-Asp (s_4120)  (cytoplasm)
   Genes: DAL5 or PTR2

133. 2',3'-Cyclic CMP transport in via proton symport
   H+ (s_0796) + 2',3'-cyclic CMP (s_4127) <=> H+ (s_0794) + 2',3'-cyclic CMP (s_4126)  (cytoplasm)

134. Methanol diffusion
   methanol (s_4123) => methanol (s_4124)  (cytoplasm)

135. alpha-Methyl-D-glucoside transport via proton symport
   H+ (s_0796) + methyl alpha-D-glucopyranoside (s_4125) <=> H+ (s_0794) + methyl alpha-D-glucopyranoside (s_4122)  (cytoplasm)

136. D-tagatose uptake via diffusion
   D-tagatose (s_4130) <=> D-tagatose (s_4128)  (cytoplasm)
   Genes: HXT15 or HXT7 or HXT6 or HXT3 or HXT13 or HXT10 or HXT4 or HXT1 or HXT5 or HXT8 or HXT9 or HXT16 or HXT2 or HXT17 or HXT11
   Note: added after the Biolog update (PR #149); D-tagatose_C Source

137. Ala-Gln transport via proton symport
   H+ (s_0796) + Ala-Gln (s_4034) <=> H+ (s_0794) + Ala-Gln (s_4035)  (cytoplasm)
   Genes: DAL5 or PTR2

138. Ala-Thr transport via proton symport (extracellular to cytosol)
   H+ (s_0796) + Ala-Thr (s_4040) <=> H+ (s_0794) + Ala-Thr (s_4041)  (cytoplasm)
   Genes: DAL5 or PTR2
   Note: added after the Biolog update (PR #149); Ala-Thr_N Source

139. Gly-Asn transport via proton symport (extracellular to cytosol)
   H+ (s_0796) + Gly-Asn (s_4053) <=> H+ (s_0794) + Gly-Asn (s_4054)  (cytoplasm)
   Genes: DAL5 or PTR2
   Note: added after the Biolog update (PR #149); Gly-Asn_N Source

140. glycerol 1-phosphate transport
   glycerol 1-phosphate (s_4049) <=> glycerol 1-phosphate (s_4048)  (cytoplasm)
   Note: added after the Biolog update (PR #149); glycerol 1-phosphate_P Source

141. D-O-Phosphoserine transport in/out via proton symport
   H+ (s_0796) + O-phosphonatooxy-D-serine(2-) (s_4078) <=> H+ (s_0794) + O-phosphonatooxy-D-serine(2-) (s_4077)  (cytoplasm)

142. L-alanyl-L-glutamate transport in via proton symport
   H+ (s_0796) + Ala-Glu (s_4037) <=> H+ (s_0794) + Ala-Glu (s_4038)  (cytoplasm)
   Genes: DAL5 or PTR2

143. L-Cysteate transport via proton symport
   H+ (s_0796) + L-cysteate (s_4139) <=> H+ (s_0794) + L-cysteate (s_4138)  (cytoplasm)

144. 2-Hydroxyethanesulfonate transport via proton symport
   H+ (s_0796) + 2-hydroxyethane-1-sulfonate (s_4116) <=> H+ (s_0794) + 2-hydroxyethane-1-sulfonate (s_4115)  (cytoplasm)

145. 3-Oxalomalate transport via proton symport
   H+ (s_0796) + 3-oxalomalate(3-) (s_4137) <=> H+ (s_0794) + 3-oxalomalate(3-) (s_4136)  (cytoplasm)

146. Gly-Gln transport via proton symport
   H+ (s_0796) + Gly-Gln (s_4056) <=> H+ (s_0794) + Gly-Gln (s_4057)  (cytoplasm)
   Genes: DAL5 or PTR2

147. N-Acetylmethionine transport via proton symport
   H+ (s_0796) + N(alpha)-acetyl-L-methionine (s_4135) <=> H+ (s_0794) + N(alpha)-acetyl-L-methionine (s_4134)  (cytoplasm)

148. Phosphotyrosine transport via proton symport
   H+ (s_0796) + O(4)-phospho-L-tyrosine (s_4097) <=> H+ (s_0794) + O(4)-phospho-L-tyrosine (s_4096)  (cytoplasm)

149. Ala-His transport via proton symport
   H+ (s_0796) + Ala-His (s_4050) <=> H+ (s_0794) + Ala-His (s_4051)  (cytoplasm)
   Genes: DAL5 or PTR2

150. thymidine 3-monophosphate transport
   thymidine 3'-monophosphate (s_4045) <=> thymidine 3'-monophosphate (s_4044)  (cytoplasm)
   Note: added after the Biolog update (PR #149); thymidine 3'-monophosphate_P Source

151. thymidine 5-monophosphate transport
   thymidine 5'-monophosphate (s_4047) <=> thymidine 5'-monophosphate (s_4046)  (cytoplasm)
   Note: added after the Biolog update (PR #149); thymidine 5'-monophosphate_P Source

152. Gly-Glu transport via proton symport (extracellular to cytosol)
   H+ (s_0796) + Gly-Glu (s_4059) <=> H+ (s_0794) + Gly-Glu (s_4060)  (cytoplasm)
   Genes: DAL5 or PTR2
   Note: added after the Biolog update (PR #149); Gly-Glu_N Source

153. 23cGMP transport via diffusion (extracellular to periplasm)
   2',3'-cyclic GMP (s_4095) <=> 2',3'-cyclic GMP (s_4094)  (cytoplasm)

154. D-Glycerate 2-phosphate transport in/out via proton symport
   H+ (s_0796) + 2-phospho-D-glyceric acid (s_4141) <=> 2-phospho-D-glyceric acid (s_0188) + H+ (s_0794)  (cytoplasm)

155. 3-Phospho-D-glycerate transport in/out via proton symport
   H+ (s_0796) + 3-phosphonato-D-glycerate(3-) (s_4142) <=> 3-phosphonato-D-glycerate(3-) (s_0260) + H+ (s_0794)  (cytoplasm)

156. D-glucose 1-phosphate transport via diffusion
   D-glucose 1-phosphate (s_4145) <=> D-glucose 1-phosphate (s_0567)  (cytoplasm)

157. carbamoyl phosphate nuclear transport via diffusion
   carbamoyl phosphate (s_4146) <=> carbamoyl phosphate (s_0455)  (cytoplasm)

158. Met-Ala transport via proton symport (extracellular to cytosol)
   H+ (s_0796) + Met-Ala (s_4143) <=> H+ (s_0794) + Met-Ala (s_4144)  (cytoplasm)
   Genes: DAL5 or PTR2
   Note: added after the Biolog update (PR #149); Met-Ala_N Source

159. O-Phospho-L-serine transport in via proton symport
   H+ (s_0796) + 3-phospho-serine (s_4147) <=> 3-phospho-serine (s_0259) + H+ (s_0794)  (cytoplasm)

160. GMP transport via proton symport
   H+ (s_0796) + GMP (s_4148) <=> GMP (s_0782) + H+ (s_0794)  (cytoplasm)

161. myo-inositol phosphate transport via diffusion (extracellular to periplasm)
   myo-inositol hexakisphosphate (s_4149) <=> myo-inositol hexakisphosphate (s_1158)  (cytoplasm)

162. D-glucose 6-phosphate transport
   D-glucose 6-phosphate (s_4150) <=> D-glucose 6-phosphate (s_0568)  (cytoplasm)

163. UMP transport
   UMP (s_4151) <=> UMP (s_1545)  (cytoplasm)

164. Phosphoenolpyruvate transport in via proton symport
   H+ (s_0796) + phosphoenolpyruvate (s_4152) <=> H+ (s_0794) + phosphoenolpyruvate (s_1360)  (cytoplasm)

165. Mannose 6-phosphate transport via diffusion (extracellular to periplasm)
   D-mannose 6-phosphate (s_4153) <=> D-mannose 6-phosphate (s_0574)  (cytoplasm)

166. O-Phosphoryl-Ethanolamine transport in via proton symport
   H+ (s_0796) + O-phosphoethanolamine (s_4154) <=> H+ (s_0794) + O-phosphoethanolamine (s_1239)  (cytoplasm)
   Genes: DNF2

167. 6-Phospho-D-gluconate transport in/out via proton symport
   H+ (s_0796) + 6-phospho-D-gluconate (s_4155) <=> 6-phospho-D-gluconate (s_0340) + H+ (s_0794)  (cytoplasm)

168. MAN1P transport in/out via proton symport
   H+ (s_0796) + D-mannose 1-phosphate (s_4156) <=> D-mannose 1-phosphate (s_0573) + H+ (s_0794)  (cytoplasm)

169. Pyrophosphate transport in via proton symport
   2 H+ (s_0796) + diphosphate (s_4157) <=> diphosphate (s_0633) + 2 H+ (s_0794)  (cytoplasm)

170. Choline phosphate intracellular transport
   choline phosphate (s_4158) <=> choline phosphate (s_0514)  (cytoplasm)
   Note: added after the Biolog update (PR #149); choline phosphate_P Source

171. thiosulfate transport
   thiosulfate (s_4159) <=> thiosulfate (s_4113)  (cytoplasm)

172. AMP transport in/out via proton symport
   H+ (s_0796) + AMP (s_4160) <=> AMP (s_0423) + H+ (s_0794)  (cytoplasm)

173. 23cAMP transport via diffusion (extracellular to periplasm)
   2',3'-cyclic AMP (s_4161) <=> 2',3'-cyclic AMP (s_0131)  (cytoplasm)

174. Adenosine- 2'-Monophosphate transport in via proton symport
   H+ (s_0796) + adenosine 2'-phosphate (s_4162) <=> adenosine 2'-phosphate (s_0389) + H+ (s_0794)  (cytoplasm)

175. CMP transport in/out via proton symport
   H+ (s_0796) + CMP (s_4163) <=> CMP (s_0526) + H+ (s_0794)  (cytoplasm)

176. D-glucosamine transport via diffusion (extracellular to periplasm)
   D-Glucosamine (s_4164) <=> D-Glucosamine (s_3953)  (cytoplasm)

177. Dihydroxyacetone transport via facilitated diffusion
   glycerone (s_4167) <=> glycerone (s_0771)  (cytoplasm)

178. Ala-Leu transport via proton symport (extracellular to cytosol)
   H+ (s_0796) + Ala-Leu (s_4168) <=> H+ (s_0794) + Ala-Leu (s_4169)  (cytoplasm)
   Genes: DAL5 or PTR2
   Note: added after the Biolog update (PR #149); Ala-Leu_N Source

179. L-alanylglycine transport via proton antiport
   H+ (s_0796) + Ala-Gly (s_4170) <=> H+ (s_0794) + Ala-Gly (s_4171)  (cytoplasm)
   Genes: DAL5 or PTR2

180. N-acetyl-L-glutamate transport
   N-acetyl-L-glutamate (s_4172) <=> N-acetyl-L-glutamate (s_4173)  (cytoplasm)
   Note: added after the Biolog update (PR #149); N-acetyl-L-glutamate_N Source

181. Lipoamide transport via proton symport
   H+ (s_0796) + lipoamide (s_4174) <=> H+ (s_0794) + lipoamide (s_4175)  (cytoplasm)

182. L-methionine S-oxide transport via diffusion (extracellular)
   L-Methionine S-oxide (s_4176) <=> L-Methionine S-oxide (s_3837)  (cytoplasm)

183. Cysteamine transport via proton antiport
   H+ (s_0796) + cysteamine (s_4074) <=> H+ (s_0794) + cysteamine (s_4073)  (cytoplasm)

184. Ca(2+) transport
   H+ (s_0796) + Ca(2+) (s_4199) <=> H+ (s_0794) + Ca(2+) (s_3880)  (cytoplasm)
   Genes: SMF1
   Note: added for BiomassUpdate (PR #174)

185. chloride transport
   chloride (s_4200) <=> chloride (s_3778)  (cytoplasm)
   Genes: BOR1
   Note: added for BiomassUpdate (PR #174)

186. Cu2(+) transport
   H+ (s_0796) + Cu2(+) (s_4201) <=> H+ (s_0794) + Cu2(+) (s_4019)  (cytoplasm)
   Genes: SMF1
   Note: added for BiomassUpdate (PR #174)

187. Mn(2+) transport
   H+ (s_0796) + Mn(2+) (s_4202) <=> H+ (s_0794) + Mn(2+) (s_3801)  (cytoplasm)
   Genes: ALR1
   Note: added for BiomassUpdate (PR #174)

188. Zn(2+) transport
   H+ (s_0796) + Zn(2+) (s_4203) <=> H+ (s_0794) + Zn(2+) (s_3822)  (cytoplasm)
   Genes: ZRT1 or ZRT2
   Note: added for BiomassUpdate (PR #174)

189. Mg(2+) transport
   H+ (s_0796) + Mg(2+) (s_4204) <=> H+ (s_0794) + Mg(2+) (s_4013)  (cytoplasm)
   Genes: HIP1 or ALR1
   Note: added for BiomassUpdate (PR #174)

190. ethyl hexanoate transport
   ethyl hexanoate (s_4221) <=> ethyl hexanoate (s_4226)  (cytoplasm)
   Note: added for FA ester pathways (PR #190)

191. ethyl octanoate transport
   ethyl octanoate (s_4222) <=> ethyl octanoate (s_4227)  (cytoplasm)
   Note: added for FA ester pathways (PR #190)

192. ethyl butanoate transport
   ethyl butanoate (s_4223) <=> ethyl butanoate (s_4228)  (cytoplasm)
   Note: added for FA ester pathways (PR #190)

193. hexyl acetate transport
   hexyl acetate (s_4224) => hexyl acetate (s_4229)  (cytoplasm)
   Note: added for FA ester pathways (PR #190)

194. ethyl decanoate transport
   ethyl decanoate (s_4225) => ethyl decanoate (s_4230)  (cytoplasm)
   Note: added for FA ester pathways (PR #190)

195. propanal transport, cytosol
   propanal (s_4232) <=> propanal (s_4236)  (cytoplasm)
   Note: added for FA ester pathways (PR #190)

196. 1-propyl alcohol transport, cytosol
   propanol (s_4233) <=> propanol (s_4237)  (cytoplasm)
   Note: added for FA ester pathways (PR #190)

197. methional transport, cytosol
   methional (s_4238) <=> methional (s_4242)  (cytoplasm)
   Note: added for FA ester pathways (PR #190)

198. methionol transport, cytosol
   methionol (s_4239) <=> methionol (s_4243)  (cytoplasm)
   Note: added for FA ester pathways (PR #190)

199. (4-hydroxyphenyl)acetaldehyde transport, cytosol
   (4-hydroxyphenyl)acetaldehyde (s_4244) <=> (4-hydroxyphenyl)acetaldehyde (s_4248)  (cytoplasm)
   Note: added for FA ester pathways (PR #190)

200. tyrosol transport, cytosol
   tyrosol (s_4245) <=> tyrosol (s_4249)  (cytoplasm)
   Note: added for FA ester pathways (PR #190)

201. tyrosyl acetate transport
   tyrosyl acetate (s_4254) => tyrosyl acetate (s_4255)  (cytoplasm)
   Note: added for FA ester pathways (PR #190)

202. methionyl acetate transport
   methionyl acetate (s_4256) => methionyl acetate (s_4257)  (cytoplasm)
   Note: added for FA ester pathways (PR #190)

203. propyl acetate transport
   propyl acetate (s_4258) => propyl acetate (s_4259)  (cytoplasm)
   Note: added for FA ester pathways (PR #190)

204. ethyl-(2S)-lactate transport
   ethyl (2S)-lactate (s_4271) <=> ethyl (2S)-lactate (s_4270)  (cytoplasm)
   Note: Volatile esters and polyphosphate curation (PR #337)

205. ethyl-(2R)-lactate transport
   ethyl (2R)-lactate (s_4273) <=> ethyl (2R)-lactate (s_4272)  (cytoplasm)
   Note: Volatile esters and polyphosphate curation (PR #337)

206. diethyl-succinate transport
   diethyl succinate (s_4274) <=> diethyl succinate (s_4275)  (cytoplasm)
   Note: Volatile esters and polyphosphate curation (PR #337)

207. monoethyl-succinate transport
   monoethyl succinate (s_4276) <=> monoethyl succinate (s_4277)  (cytoplasm)
   Note: Volatile esters and polyphosphate curation (PR #337)

208. ethyl-benzoate transport
   ethyl benzoate (s_4278) <=> ethyl benzoate (s_4279)  (cytoplasm)
   Note: Volatile esters and polyphosphate curation (PR #337)

209. ethyl-pyruvate transport
   ethyl pyruvate (s_4280) <=> ethyl pyruvate (s_4281)  (cytoplasm)
   Note: Volatile esters and polyphosphate curation (PR #337)

210. benzyl-acetate transport
   benzyl acetate (s_4288) <=> benzyl acetate (s_4289)  (cytoplasm)
   Note: Volatile esters and polyphosphate curation (PR #337)

211. ethyl-isobutyrate transport
   ethyl isobutyrate (s_4286) <=> ethyl isobutyrate (s_4287)  (cytoplasm)
   Note: Volatile esters and polyphosphate curation (PR #337)

212. ethyl-2-methylbutyrate transport
   ethyl 2-methylbutyrate (s_4283) <=> ethyl 2-methylbutyrate (s_4284)  (cytoplasm)
   Note: Volatile esters and polyphosphate curation (PR #337)

Genes: PMP1, PMP2, PMA1, PMA2, YND1, UGA4, PUT4, FCY2, FCY21, FCY22, FUN26, DAL4, ATO3, MEP1, MEP2, MEP3, VHT1, TPN1, HXT15, HXT7, HXT6, HXT3, HXT13, HXT10, HXT4, HXT1, HXT5, HXT8, HXT9, HXT16, HXT2, HXT17, HXT11, MPH2, STL1, MPH3, GAL2, CIN10, AQY3, FPS1, AGP1, GAP1, TAT2, DIP5, ITR1, ITR2, FET4, FET3, GNP1, BAP2, TAT1, BAP3, HIP1, MUP1, MUP3, AGP3, TMS1, PHO89, PHO87, PHO90, PHO84, PHO91, NHX1, TRK1, TPO5, NHA1, TPO2, TPO1, TPO4, TPO3, SUL1, SUL2, THI7, NRT1, THI72, FUI1, AQY2, AQY1, FAT1, MCH5, ENA5, ENA2, ENA1, DET1, YOL075C, DAL5, PTR2, DNF2, SMF1, BOR1, ALR1, ZRT1, ZRT2